A KEGG organism pathway
Organism: Candidatus Ruthia magnifica (Calyptogena magnifica) (Prokaryotes > Bacteria > other Gammaproteobacteria > Ruthturnera)
The steps and any description are KEGG's general ones. This genome's genes are matched to them by orthology.

[Reaction sequence 1]
1. Acetyl-[acyl-carrier protein] + Malonyl-[acyl-carrier protein] => Acetoacetyl-[acp]. Acetyl-[acyl-carrier protein] + Malonyl-[acyl-carrier protein] <=> Acetoacetyl-[acp] + CO2 + Acyl-carrier protein (R04355, EC 2.3.1.179, 2.3.1.41). Catalysed by 3-oxoacyl-[acyl-carrier-protein] synthase I: Rmag_1004; 3-oxoacyl-[acyl-carrier-protein] synthase II: Rmag_0566.
2. Acetoacetyl-[acp] => (3R)-3-Hydroxybutanoyl-[acyl-carrier protein]. (3R)-3-Hydroxybutanoyl-[acyl-carrier protein] + NADP+ <=> Acetoacetyl-[acp] + NADPH + H+ (R04533, EC 1.1.1.100). Catalysed by 3-oxoacyl-[acyl-carrier protein] reductase: Rmag_0916.
3. (3R)-3-Hydroxybutanoyl-[acyl-carrier protein] => But-2-enoyl-[acyl-carrier protein]. (3R)-3-Hydroxybutanoyl-[acyl-carrier protein] <=> But-2-enoyl-[acyl-carrier protein] + H2O (R04428, EC 4.2.1.59). Catalysed by 3-hydroxyacyl-[acyl-carrier protein] dehydratase / trans-2-decenoyl-[acyl-carrier protein] isomerase: Rmag_1003; 3-hydroxyacyl-[acyl-carrier-protein] dehydratase: Rmag_0555.
4. But-2-enoyl-[acyl-carrier protein] => Butyryl-[acp]. Butyryl-[acp] + NAD+ <=> But-2-enoyl-[acyl-carrier protein] + NADH + H+ (R04429, EC 1.3.1.9). Catalysed by enoyl-[acyl-carrier protein] reductase I: Rmag_0654. Alternatively: Butyryl-[acp] + NADP+ <=> But-2-enoyl-[acyl-carrier protein] + NADPH + H+ (R04430, EC 1.3.1.10). Catalysed by enoyl-[acyl-carrier protein] reductase I: Rmag_0654.
5. Butyryl-[acp] + Malonyl-[acyl-carrier protein] => 3-Oxohexanoyl-[acp]. Butyryl-[acp] + Malonyl-[acyl-carrier protein] <=> 3-Oxohexanoyl-[acp] + CO2 + Acyl-carrier protein (R04952, EC 2.3.1.179, 2.3.1.41). Catalysed by 3-oxoacyl-[acyl-carrier-protein] synthase I: Rmag_1004; 3-oxoacyl-[acyl-carrier-protein] synthase II: Rmag_0566.
6. 3-Oxohexanoyl-[acp] => (3R)-3-Hydroxyhexanoyl-[acyl-carrier protein]. (3R)-3-Hydroxyhexanoyl-[acyl-carrier protein] + NADP+ <=> 3-Oxohexanoyl-[acp] + NADPH + H+ (R04953, EC 1.1.1.100). Catalysed by 3-oxoacyl-[acyl-carrier protein] reductase: Rmag_0916.
7. (3R)-3-Hydroxyhexanoyl-[acyl-carrier protein] => trans-Hex-2-enoyl-[acp]. (3R)-3-Hydroxyhexanoyl-[acyl-carrier protein] <=> trans-Hex-2-enoyl-[acp] + H2O (R04954, EC 4.2.1.59). Catalysed by 3-hydroxyacyl-[acyl-carrier protein] dehydratase / trans-2-decenoyl-[acyl-carrier protein] isomerase: Rmag_1003; 3-hydroxyacyl-[acyl-carrier-protein] dehydratase: Rmag_0555.
8. trans-Hex-2-enoyl-[acp] => Hexanoyl-[acp]. Hexanoyl-[acp] + NAD+ <=> trans-Hex-2-enoyl-[acp] + NADH + H+ (R04955, EC 1.3.1.9). Catalysed by enoyl-[acyl-carrier protein] reductase I: Rmag_0654. Alternatively: Hexanoyl-[acp] + NADP+ <=> trans-Hex-2-enoyl-[acp] + NADPH + H+ (R04956, EC 1.3.1.10). Catalysed by enoyl-[acyl-carrier protein] reductase I: Rmag_0654.
9. Hexanoyl-[acp] + Malonyl-[acyl-carrier protein] => 3-Oxooctanoyl-[acp]. Hexanoyl-[acp] + Malonyl-[acyl-carrier protein] <=> 3-Oxooctanoyl-[acp] + CO2 + Acyl-carrier protein (R04957, EC 2.3.1.179, 2.3.1.41). Catalysed by 3-oxoacyl-[acyl-carrier-protein] synthase I: Rmag_1004; 3-oxoacyl-[acyl-carrier-protein] synthase II: Rmag_0566.
10. 3-Oxooctanoyl-[acp] => (3R)-3-Hydroxyoctanoyl-[acyl-carrier protein]. (3R)-3-Hydroxyoctanoyl-[acyl-carrier protein] + NADP+ <=> 3-Oxooctanoyl-[acp] + NADPH + H+ (R04536, EC 1.1.1.100). Catalysed by 3-oxoacyl-[acyl-carrier protein] reductase: Rmag_0916.
11. (3R)-3-Hydroxyoctanoyl-[acyl-carrier protein] => trans-Oct-2-enoyl-[acp]. (3R)-3-Hydroxyoctanoyl-[acyl-carrier protein] <=> trans-Oct-2-enoyl-[acp] + H2O (R04537, EC 4.2.1.59). Catalysed by 3-hydroxyacyl-[acyl-carrier protein] dehydratase / trans-2-decenoyl-[acyl-carrier protein] isomerase: Rmag_1003; 3-hydroxyacyl-[acyl-carrier-protein] dehydratase: Rmag_0555.
12. trans-Oct-2-enoyl-[acp] => Octanoyl-[acp]. Octanoyl-[acp] + NAD+ <=> trans-Oct-2-enoyl-[acp] + NADH + H+ (R04958, EC 1.3.1.9). Catalysed by enoyl-[acyl-carrier protein] reductase I: Rmag_0654. Alternatively: Octanoyl-[acp] + NADP+ <=> trans-Oct-2-enoyl-[acp] + NADPH + H+ (R04959, EC 1.3.1.10). Catalysed by enoyl-[acyl-carrier protein] reductase I: Rmag_0654.
13. Octanoyl-[acp] + Malonyl-[acyl-carrier protein] => 3-Oxodecanoyl-[acp]. Octanoyl-[acp] + Malonyl-[acyl-carrier protein] <=> 3-Oxodecanoyl-[acp] + CO2 + Acyl-carrier protein (R04960, EC 2.3.1.179, 2.3.1.41). Catalysed by 3-oxoacyl-[acyl-carrier-protein] synthase I: Rmag_1004; 3-oxoacyl-[acyl-carrier-protein] synthase II: Rmag_0566.
14. 3-Oxodecanoyl-[acp] => (3R)-3-Hydroxydecanoyl-[acyl-carrier protein]. (3R)-3-Hydroxydecanoyl-[acyl-carrier protein] + NADP+ <=> 3-Oxodecanoyl-[acp] + NADPH (R04534, EC 1.1.1.100). Catalysed by 3-oxoacyl-[acyl-carrier protein] reductase: Rmag_0916.
15. (3R)-3-Hydroxydecanoyl-[acyl-carrier protein] => trans-Dec-2-enoyl-[acp]. (3R)-3-Hydroxydecanoyl-[acyl-carrier protein] <=> trans-Dec-2-enoyl-[acp] + H2O (R04535, EC 4.2.1.59). Catalysed by 3-hydroxyacyl-[acyl-carrier protein] dehydratase / trans-2-decenoyl-[acyl-carrier protein] isomerase: Rmag_1003; 3-hydroxyacyl-[acyl-carrier-protein] dehydratase: Rmag_0555.
16. trans-Dec-2-enoyl-[acp] => Decanoyl-[acp]. Decanoyl-[acp] + NAD+ <=> trans-Dec-2-enoyl-[acp] + NADH + H+ (R04961, EC 1.3.1.9). Catalysed by enoyl-[acyl-carrier protein] reductase I: Rmag_0654. Alternatively: Decanoyl-[acp] + NADP+ <=> trans-Dec-2-enoyl-[acp] + NADPH + H+ (R04962, EC 1.3.1.10). Catalysed by enoyl-[acyl-carrier protein] reductase I: Rmag_0654.
17. Decanoyl-[acp] + Malonyl-[acyl-carrier protein] => 3-Oxododecanoyl-[acp]. Decanoyl-[acp] + Malonyl-[acyl-carrier protein] <=> 3-Oxododecanoyl-[acp] + CO2 + Acyl-carrier protein (R04963, EC 2.3.1.179, 2.3.1.41). Catalysed by 3-oxoacyl-[acyl-carrier-protein] synthase I: Rmag_1004; 3-oxoacyl-[acyl-carrier-protein] synthase II: Rmag_0566.
18. 3-Oxododecanoyl-[acp] => (3R)-3-Hydroxydodecanoyl-[acyl-carrier protein]. (3R)-3-Hydroxydodecanoyl-[acyl-carrier protein] + NADP+ <=> 3-Oxododecanoyl-[acp] + NADPH + H+ (R04964, EC 1.1.1.100). Catalysed by 3-oxoacyl-[acyl-carrier protein] reductase: Rmag_0916.
19. (3R)-3-Hydroxydodecanoyl-[acyl-carrier protein] => trans-Dodec-2-enoyl-[acp]. (3R)-3-Hydroxydodecanoyl-[acyl-carrier protein] <=> trans-Dodec-2-enoyl-[acp] + H2O (R04965, EC 4.2.1.59). Catalysed by 3-hydroxyacyl-[acyl-carrier protein] dehydratase / trans-2-decenoyl-[acyl-carrier protein] isomerase: Rmag_1003; 3-hydroxyacyl-[acyl-carrier-protein] dehydratase: Rmag_0555.
20. trans-Dodec-2-enoyl-[acp] => Dodecanoyl-[acyl-carrier protein]. Dodecanoyl-[acyl-carrier protein] + NAD+ <=> trans-Dodec-2-enoyl-[acp] + NADH + H+ (R04724, EC 1.3.1.9). Catalysed by enoyl-[acyl-carrier protein] reductase I: Rmag_0654. Alternatively: Dodecanoyl-[acyl-carrier protein] + NADP+ <=> trans-Dodec-2-enoyl-[acp] + NADPH + H+ (R04725, EC 1.3.1.10). Catalysed by enoyl-[acyl-carrier protein] reductase I: Rmag_0654.
21. Dodecanoyl-[acyl-carrier protein] + Malonyl-[acyl-carrier protein] => 3-Oxotetradecanoyl-[acp]. Dodecanoyl-[acyl-carrier protein] + Malonyl-[acyl-carrier protein] <=> 3-Oxotetradecanoyl-[acp] + CO2 + Acyl-carrier protein (R04726, EC 2.3.1.179, 2.3.1.41). Catalysed by 3-oxoacyl-[acyl-carrier-protein] synthase I: Rmag_1004; 3-oxoacyl-[acyl-carrier-protein] synthase II: Rmag_0566.
22. 3-Oxotetradecanoyl-[acp] => (3R)-3-Hydroxytetradecanoyl-[acyl-carrier protein]. (3R)-3-Hydroxytetradecanoyl-[acyl-carrier protein] + NADP+ <=> 3-Oxotetradecanoyl-[acp] + NADPH + H+ (R04566, EC 1.1.1.100). Catalysed by 3-oxoacyl-[acyl-carrier protein] reductase: Rmag_0916.
23. (3R)-3-Hydroxytetradecanoyl-[acyl-carrier protein] => trans-Tetradec-2-enoyl-[acp]. (3R)-3-Hydroxytetradecanoyl-[acyl-carrier protein] <=> trans-Tetradec-2-enoyl-[acp] + H2O (R04568, EC 4.2.1.59). Catalysed by 3-hydroxyacyl-[acyl-carrier protein] dehydratase / trans-2-decenoyl-[acyl-carrier protein] isomerase: Rmag_1003; 3-hydroxyacyl-[acyl-carrier-protein] dehydratase: Rmag_0555.
24. trans-Tetradec-2-enoyl-[acp] => Tetradecanoyl-[acp]. Tetradecanoyl-[acp] + NAD+ <=> trans-Tetradec-2-enoyl-[acp] + NADH + H+ (R04966, EC 1.3.1.9). Catalysed by enoyl-[acyl-carrier protein] reductase I: Rmag_0654. Alternatively: Tetradecanoyl-[acp] + NADP+ <=> trans-Tetradec-2-enoyl-[acp] + NADPH + H+ (R04967, EC 1.3.1.10). Catalysed by enoyl-[acyl-carrier protein] reductase I: Rmag_0654.
25. Tetradecanoyl-[acp] + Malonyl-[acyl-carrier protein] => 3-Oxohexadecanoyl-[acp]. Tetradecanoyl-[acp] + Malonyl-[acyl-carrier protein] <=> 3-Oxohexadecanoyl-[acp] + CO2 + Acyl-carrier protein (R04968, EC 2.3.1.179, 2.3.1.41). Catalysed by 3-oxoacyl-[acyl-carrier-protein] synthase I: Rmag_1004; 3-oxoacyl-[acyl-carrier-protein] synthase II: Rmag_0566.
26. 3-Oxohexadecanoyl-[acp] => (3R)-3-Hydroxypalmitoyl-[acyl-carrier protein]. (3R)-3-Hydroxypalmitoyl-[acyl-carrier protein] + NADP+ <=> 3-Oxohexadecanoyl-[acp] + NADPH + H+ (R04543, EC 1.1.1.100). Catalysed by 3-oxoacyl-[acyl-carrier protein] reductase: Rmag_0916.
27. (3R)-3-Hydroxypalmitoyl-[acyl-carrier protein] => trans-Hexadec-2-enoyl-[acp]. (3R)-3-Hydroxypalmitoyl-[acyl-carrier protein] <=> trans-Hexadec-2-enoyl-[acp] + H2O (R04544, EC 4.2.1.59). Catalysed by 3-hydroxyacyl-[acyl-carrier protein] dehydratase / trans-2-decenoyl-[acyl-carrier protein] isomerase: Rmag_1003; 3-hydroxyacyl-[acyl-carrier-protein] dehydratase: Rmag_0555.
28. trans-Hexadec-2-enoyl-[acp] => Hexadecanoyl-[acp]. Hexadecanoyl-[acp] + NAD+ <=> trans-Hexadec-2-enoyl-[acp] + NADH + H+ (R04969, EC 1.3.1.9). Catalysed by enoyl-[acyl-carrier protein] reductase I: Rmag_0654. Alternatively: Hexadecanoyl-[acp] + NADP+ <=> trans-Hexadec-2-enoyl-[acp] + NADPH + H+ (R04970, EC 1.3.1.10). Catalysed by enoyl-[acyl-carrier protein] reductase I: Rmag_0654.

[Reaction sequence 2 (genes listed for only part of it)]
1. Acetyl-CoA => Malonyl-CoA. ATP + Acetyl-CoA + HCO3- <=> ADP + Orthophosphate + Malonyl-CoA (R00742, EC 6.4.1.2). Catalysed by acetyl-CoA carboxylase, biotin carboxylase subunit: Rmag_1060; acetyl-CoA carboxylase carboxyl transferase subunit alpha: Rmag_0123; acetyl-CoA carboxylase carboxyl transferase subunit beta: Rmag_1024; acetyl-CoA carboxylase biotin carboxyl carrier protein: Rmag_1059.
2. Malonyl-CoA => Malonyl-[acyl-carrier protein]. Malonyl-CoA + Acyl-carrier protein <=> CoA + Malonyl-[acyl-carrier protein] (R01626, EC 2.3.1.39). Catalysed by [acyl-carrier-protein] S-malonyltransferase: Rmag_0917.
3. From the substrate of step 1: Acetyl-CoA => Acetyl-[acyl-carrier protein]. Reaction R01624. No gene is listed for this step.
4. Acetyl-[acyl-carrier protein] + Malonyl-[acyl-carrier protein] => Acetoacetyl-[acp]. Reaction R04355 (Rmag_1004, Rmag_0566), as in step 1 of reaction sequence 1.
  Alternative to steps 3-4: Acetyl-CoA + Malonyl-[acyl-carrier protein] => Acetoacetyl-[acp]. Acetyl-CoA + Malonyl-[acyl-carrier protein] <=> Acetoacetyl-[acp] + CoA + CO2 (R10707, EC 2.3.1.180). Catalysed by 3-oxoacyl-[acyl-carrier-protein] synthase III: Rmag_0483.

[Further reactions]
  Hexadecanoyl-[acp] => 3-Oxostearoyl-[acp]. Hexadecanoyl-[acp] + Malonyl-[acyl-carrier protein] <=> 3-Oxostearoyl-[acp] + Acyl-carrier protein + CO2 (R07762, EC 2.3.1.179, 2.3.1.41). Catalysed by 3-oxoacyl-[acyl-carrier-protein] synthase I: Rmag_1004; 3-oxoacyl-[acyl-carrier-protein] synthase II: Rmag_0566.
  3-Oxostearoyl-[acp] => (3R)-3-Hydroxyoctadecanoyl-[acyl-carrier protein]. 3-Oxostearoyl-[acp] + NADPH + H+ <=> (3R)-3-Hydroxyoctadecanoyl-[acyl-carrier protein] + NADP+ (R07763, EC 1.1.1.100). Catalysed by 3-oxoacyl-[acyl-carrier protein] reductase: Rmag_0916.
  (3R)-3-Hydroxyoctadecanoyl-[acyl-carrier protein] => (2E)-Octadecenoyl-[acp]. (3R)-3-Hydroxyoctadecanoyl-[acyl-carrier protein] <=> (2E)-Octadecenoyl-[acp] + H2O (R07764, EC 2.3.1.-, 4.2.1.-). Catalysed by 3-hydroxyacyl-[acyl-carrier-protein] dehydratase: Rmag_0555.
  (2E)-Octadecenoyl-[acp] => Octadecanoyl-[acyl-carrier protein]. (2E)-Octadecenoyl-[acp] + NADH + H+ <=> Octadecanoyl-[acyl-carrier protein] + NAD+ (R07765, EC 1.3.1.9). Catalysed by enoyl-[acyl-carrier protein] reductase I: Rmag_0654.

The pathway described above: Fatty acid metabolism - Candidatus Ruthia magnifica (Calyptogena magnifica)
KEGG pathway rma01212
Class: Pathway map

[Modules complete in this genome]
  Fatty acid biosynthesis, initiation (M00082)
  Fatty acid biosynthesis, elongation (M00083)
